One subsystem of AGORA2 Enterococcus faecium TX0133A, a genome-scale metabolic model of Enterococcus faecium TX0133A, version 2.01: 11 reactions and 13 genes.

1. adenylsuccinate lyase, EC 4.3.2.2
   N6-(1,2-Dicarboxyethyl)-AMP <-> AMP + Fumarate  (cytosol)
   Genes: (purB [WP_002288023.1] or HMPREF9523_RS10995) or (purB [WP_002288023.1] or HMPREF9523_RS10995)
   Rhea 16856; KEGG R01083; MetaNetX MNXR95493

2. adenylosuccinate lyase, EC 4.3.2.2
   (S)-2-[5-Amino-1-(5-phospho-D-ribosyl)imidazole-4-carboxamido]succinate <-> 5-Amino-1-(5-Phospho-D-ribosyl)imidazole-4-carboxamide + Fumarate  (cytosol)
   Genes: (purB [WP_002288023.1] or HMPREF9523_RS10995) or (purB [WP_002288023.1] or HMPREF9523_RS10995)
   MetaNetX MNXR95494

3. Phosphoribosylaminoimidazolecarboxamide Formyltransferase, EC 2.1.2.3
   10-Formyltetrahydrofolate + 5-Amino-1-(5-Phospho-D-ribosyl)imidazole-4-carboxamide <-> 5-Formamido-1-(5-phospho-D-ribosyl)imidazole-4-carboxamide + 5,6,7,8-Tetrahydrofolate  (cytosol)
   Genes: 749521.3.2236_12.peg
   Rhea 22195; KEGG R04560; MetaNetX MNXR95639

4. IMP Cyclohydrolase, EC 2.1.2.3, 3.5.4.10
   H2O + IMP <-> 5-Formamido-1-(5-phospho-D-ribosyl)imidazole-4-carboxamide  (cytosol)
   Genes: 749521.3.2236_12.peg
   Rhea 18448; KEGG R01127; MetaNetX MNXR100783

5. Glutamine Phosphoribosyldiphosphate Amidotransferase, EC 2.4.2.14
   L-glutamine + H2O + 5-Phospho-alpha-D-ribose 1-diphosphate -> L-glutamate + Diphosphate + 5-Phospho-beta-D-ribosylamine  (cytosol)
   Genes: 749521.3.2239.peg
   Rhea 14908; KEGG R01072; MetaNetX MNXR100287

6. phosphoribosylglycinamide synthetase, EC 6.3.4.13
   ATP + Glycine + 5-Phospho-beta-D-ribosylamine -> ADP + N1-(5-Phospho-D-ribosyl)glycinamide + H+ + phosphate  (cytosol)
   Genes: 749521.3.2235.peg
   MetaNetX MNXR69784

7. phosphoribosylglycinamide formyltransferase, irreversible, EC 2.1.2.2
   10-Formyltetrahydrofolate + N1-(5-Phospho-D-ribosyl)glycinamide -> N2-Formyl-N1-(5-phospho-D-ribosyl)glycinamide + H+ + 5,6,7,8-Tetrahydrofolate  (cytosol)
   Genes: 749521.3.2237_3.peg
   MetaNetX MNXR2551

8. Phosphoribosylformylglycinamidine Synthase, EC 6.3.5.3
   ATP + N2-Formyl-N1-(5-phospho-D-ribosyl)glycinamide + L-glutamine + H2O -> ADP + 2-(Formamido)-N1-(5-phospho-D-ribosyl)acetamidine + L-glutamate + H+ + phosphate  (cytosol)
   Genes: 749521.3.2240_5.peg or 749521.3.2241_6.peg or 749521.3.2242_7.peg
   MetaNetX MNXR103165

9. phosphoribosylaminoimidazole synthase, EC 6.3.3.1
   ATP + 2-(Formamido)-N1-(5-phospho-D-ribosyl)acetamidine -> ADP + 5-amino-1-(5-phospho-D-ribosyl)imidazole + 2 H+ + phosphate  (cytosol)
   Genes: 749521.3.2238_8.peg
   MetaNetX MNXR103157

10. Phosphoribosylaminoimidazole carboxylase, EC 4.1.1.21
   5-amino-1-(5-phospho-D-ribosyl)imidazole + ATP + Bicarbonate -> 5-amino-1-(5-phospho-D-ribosyl)imidazole-4-carboxylate + ADP + H+ + phosphate  (cytosol)
   Genes: 749521.3.2246_9.peg or 749521.3.2247_22.peg
   MetaNetX MNXR79878

11. phosphoribosylaminoimidazolesuccinocarboxamide synthase, EC 6.3.2.6
   5-amino-1-(5-phospho-D-ribosyl)imidazole-4-carboxylate + L-aspartate + ATP -> (S)-2-[5-Amino-1-(5-phospho-D-ribosyl)imidazole-4-carboxamido]succinate + ADP + H+ + phosphate  (cytosol)
   Genes: 749521.3.2243_10.peg
   MetaNetX MNXR103158

Genes: purB, HMPREF9523_RS10995, 749521.3.2236_12.peg, 749521.3.2246_9.peg, 749521.3.2247_22.peg, 749521.3.2237_3.peg, 749521.3.2239.peg, 749521.3.2235.peg, 749521.3.2238_8.peg, 749521.3.2243_10.peg, 749521.3.2240_5.peg, 749521.3.2241_6.peg, 749521.3.2242_7.peg

Subsystem: Purine synthesis